Arginine and proline metabolism in Streptococcus mutans TCI 222
Subsystem of AGORA2 Streptococcus mutans TCI 222, a genome-scale metabolic model of Streptococcus mutans TCI 222, version 2.01. It holds 23 reactions and 27 genes.

1. 5-deoxyadenosine nuclosidase (5DOAN)
   5-Deoxyadenosine + H2O -> 5-deoxyribose + Adenine  (cytosol)

2. acetylornithine transaminase (ACOTA), EC 2.6.1.11
   N(2)-acetyl-L-ornithine + 2-Oxoglutarate <-> 2-acetamido-5-oxopentanoate + L-glutamate  (cytosol)
   Genes: I6L88_RS05805 or KA9_RS0102975
   MetaNetX MNXR30610

3. glutamate 5-kinase (GLU5K), EC 2.7.2.11
   ATP + L-glutamate -> ADP + L-Glutamate 5-phosphate  (cytosol)
   Genes: WP_002267017.1 or KA9_RS0101975
   MetaNetX MNXR32778

4. Glutamate-5-semialdehyde dehydrogenase, reversible (G5SDr), EC 1.2.1.41
   L-Glutamate 5-phosphate + H+ + NADPH <-> L-Glutamate 5-semialdehyde + NADP+ + phosphate  (cytosol)
   Genes: KA9_RS0101980
   MetaNetX MNXR2454

5. ornithine transacetylase (ORNTAC), EC 2.3.1.35
   N(2)-acetyl-L-ornithine + L-glutamate <-> N-acetyl-L-glutamate(2-) + Ornithine  (cytosol)
   Genes: KA9_RS0102965
   MetaNetX MNXR32051

6. acetylglutamate kinase (ACGK), EC 2.7.2.8
   N-acetyl-L-glutamate(2-) + ATP -> N-acetyl-L-gamma-glutamyl phosphate(3-) + ADP  (cytosol)
   Genes: (KA9_RS0102970 or WP_002264207.1) or (WP_002264207.1 or KA9_RS0102970)
   MetaNetX MNXR382

7. L-Arginine:glycine amidinotransferase (ARGAMDTR)
   4-Aminobutanoate + L-arginine <-> 4-Guanidinobutanoate + Ornithine  (cytosol)
   Genes: KA9_RS0102175

8. Adenosylmethionine Decarboxylase (ADMDC), EC 4.1.1.50
   S-Adenosyl-L-methionine + H+ -> S-Adenosylmethioninamine + CO2  (cytosol)
   Rhea 15984; KEGG R00178; MetaNetX MNXR95455

9. Agmantine deiminase (AGMD), EC 3.5.3.12
   agmatinium(2+) + H2O -> N-Carbamoylputrescine + Ammonium  (cytosol)
   Genes: WP_002268459.1 or KA9_RS0101110
   MetaNetX MNXR81576

10. amidase (AMID), EC 3.5.1.4
   4-Guanidinobutanamide + H2O -> 4-Guanidinobutanoate + Ammonium  (cytosol)
   Genes: KA9_RS0108400
   MetaNetX MNXR81677

11. amidase (AMID2), EC 3.5.1.4
   H2O + 2-Phenylacetamide -> Ammonium + phenylacetate  (cytosol)
   Genes: KA9_RS0108400
   MetaNetX MNXR81678

12. amidase (AMID4), EC 3.5.1.4
   Acetamide + H2O -> Acetate + Ammonium  (cytosol)
   Genes: KA9_RS0108400
   MetaNetX MNXR81680

13. amidase (AMID5), EC 3.5.1.4
   Acrylamide + H2O -> acrylate + Ammonium  (cytosol)
   Genes: KA9_RS0108400
   MetaNetX MNXR81681

14. Carbamate kinase (CBMKr), EC 2.7.2.2
   ATP + CO2 + Ammonium <-> ADP + Carbamoyl phosphate + 2 H+  (cytosol)
   Genes: KA9_RS0101115 or arcC
   MetaNetX MNXR81878

15. N-acetylornithine carbamoyltransferase (ACOCT), EC 2.1.3.9
   N(2)-acetyl-L-ornithine + Carbamoyl phosphate -> N-Acetyl-L-citrulline + phosphate  (cytosol)
   Genes: WP_002266699.1 or KA9_RS0101225
   MetaNetX MNXR8742

16. L-Erythro-4-Hydroxyglutamate:2-Oxoglutarate Aminotransferase (EHGLAT), EC 2.6.1.1
   2-Oxoglutarate + erythro-4-hydroxy-L-glutamate(1-) -> 4-hydroxy-2-oxoglutarate(2-) + L-glutamate  (cytosol)
   Genes: KA9_RS0103595 or WP_002278564.1 or KA9_RS0102850 or KA9_RS0105825
   MetaNetX MNXR33771

17. gamma-glutamyl-gamma aminobutyric acid dehydrogenase (GGGABADr), EC 1.2.1.-
   gamma-glutamyl-gamma-butyraldehyde + H2O + NADP+ <-> gamma-glutamyl-gamma aminobutyric acid + 2 H+ + NADPH  (cytosol)
   Genes: KA9_RS0104355 or I6L88_RS04405
   MetaNetX MNXR2598

18. Gamma-glutamyl-gamma aminobutyric acid dehydrogenase, NAD (GGGABARr), EC 1.2.1.-
   gamma-glutamyl-gamma-butyraldehyde + H2O + NAD+ <-> gamma-glutamyl-gamma aminobutyric acid + 2 H+ + NADH  (cytosol)
   Genes: KA9_RS0104355 or I6L88_RS04405
   MetaNetX MNXR85589

19. methylthioadenosine nucleosidase (MTAN), EC 3.2.2.16
   5-Methylthioadenosine + H2O -> 5-Methylthio-D-ribose + Adenine  (cytosol)
   Genes: KA9_RS0107190 and KA9_RS0107190
   MetaNetX MNXR3638

20. L-ProlineNADP+ 5-oxidoreductase (P5CRyr), EC 1.5.1.2
   NADP+ + L-proline <-> 1-Pyrroline-5-carboxylate + 2 H+ + NADPH  (cytosol)
   Genes: KA9_RS0108565 or proC
   MetaNetX MNXR7299

21. L-ProlineNAD+ 5-Oxidoreductase (PRO1x), EC 1.5.1.2, 1.5.99.8
   NAD+ + L-proline -> 1-Pyrroline-5-carboxylate + 2 H+ + NADH  (cytosol)
   Genes: KA9_RS0108565 or proC
   Rhea 14108; KEGG R01248; MetaNetX MNXR102303

22. Spermidine:putrescine 4-aminobutyltransferase (PSCNABT)
   Putrescine + Spermidine <-> trimethylenediaminium + Homospermidine  (cytosol)
   Genes: KA9_RS0107395 or I6L88_RS01385

23. Putrescine:putrescine 4-aminobutyltransferase (ammonia-forming) (PTRCABT)
   2 Putrescine <-> Homospermidine + Ammonium  (cytosol)
   Genes: I6L88_RS01385 or KA9_RS0107395